Methylglyoxal Metabolism in an organism or community that the file does not name
Subsystem of E. coli iJR904 (bioasp/meneco-pp), a genome-scale metabolic model of an organism or community that the file does not name. It holds 6 reactions.
The model file names no subsystems; reactions are grouped by the subsystem or pathway that their identifiers have in BiGG, VMH, KEGG or MetaCyc, so a group may be only a fragment of its pathway.

- Dihydroxyacetone phosphate => Methylglyoxal + Phosphate in the cytosol. Methylglyoxal synthase (EC 4.2.3.3), no gene assigned.
- H2O + Methylglyoxal => H+ + lac-D in the cytosol. Glyoxalase III (EC 4.2.1.130), no gene assigned.
- H+ + Methylglyoxal + NADH => lald-D + NAD+ in the cytosol. D-Lactaldehyde:NAD+ 1-oxidoreductase (EC 1.1.1.78, 1.1.1.79), no gene assigned.
- H+ + lald-D + NADH <=> NAD+ + (R)-Propane-1,2-diol in the cytosol. Lacaldehyde reductase (R-propane-1,2-diol forming) (EC 1.1.1.77), no gene assigned.
- Reduced glutathione + Methylglyoxal => (R)-S-Lactoylglutathione in the cytosol. Lactoylglutathione lyase (EC 4.4.1.5), no gene assigned.
- H2O + (R)-S-Lactoylglutathione => Reduced glutathione + H+ + lac-D in the cytosol. Hydroxyacylglutathione hydrolase (EC 3.1.2.6), no gene assigned.